AGORA2 Klebsiella pneumoniae subsp pneumoniae KPNIH1: Glycerophospholipid metabolism (part 1 of 2)
Organism: Klebsiella pneumoniae subsp pneumoniae KPNIH1
211 reactions and 92 genes.
Reactions are grouped by the subsystem they have in other AGORA2 strains.

- 2-Acyl-1-(1-Alkenyl)-Sn-Glycero-3-Phosphate + H2O ⇌ 1-Alkenyl-2-acylglycerol + 2 H+ + phosphate in the cytoplasm. 2-Acyl-1-(1-alkenyl)-sn-glycero-3-phosphate hydrolase, encoded by WP_002911505.1.
- 1-Alkenyl-2-acylglycerol + CDPcholine ⇌ Choline plasmalogen + CMP + H+ in the cytoplasm. CDPcholine:1-alkenyl-2-acylglycerol cholinephosphotransferase, encoded by WP_004144121.1.
- 1-alkyl-sn-glycerol 3-phosphate(1-) + Acetyl-CoA + H+ ⇌ 2-Acetyl-1-alkyl-sn-glycero-3-phosphate + CoA in the cytoplasm. Acetyl-CoA:1-alkyl-sn-glycero-3-phosphate 2-O-acetyltransferase, encoded by WP_002902981.1 or KPNIH1_RS12415 or WP_002901491.1 or KPNIH1_RS10885.
- 14-methyl-hexa-decanoyl-ACP + CoA ⇌ acyl carrier protein + fa12coa,Anteiso-C17:0 CoA Anteisoheptadecanoyl-CoA in the cytoplasm. 14-methyl-hexa-decanoyl-ACP[acyl-carrier-protein] transferase (EC 2.3.1.180), encoded by KPNIH1_RS10170 or WP_002899289.1 or KPNIH1_RS12750.
- 2-methylbutanoyl-CoA(4-) + acyl carrier protein ⇌ 2-methylbutanoyl-ACP,2-methylbutyryl-ACP + CoA in the cytoplasm. 2-methylbutanoyl-CoA[acyl-carrier-protein] transferase (EC 2.3.1.180), encoded by KPNIH1_RS12750 or WP_002899289.1 or KPNIH1_RS10170.
- 12-methyl-tetra-decanoyl-ACP + CoA ⇌ acyl carrier protein + fa4coa,Anteiso-C15:0 CoA Anteisopentadecanoyl-CoA in the cytoplasm. 12-methyl-tetra-decanoyl-ACP[acyl-carrier-protein] transferase (EC 2.3.1.180), encoded by KPNIH1_RS10170 or WP_002899289.1 or KPNIH1_RS12750.
- acyl carrier protein + isobutyryl-CoA(4-) ⇌ 2-methylpropionyl-ACP,isobutyryl-ACP + CoA in the cytoplasm. 2-methylpropionyl-CoA[acyl-carrier-protein] transferase (EC 2.3.1.180), encoded by KPNIH1_RS12750 or WP_002899289.1 or KPNIH1_RS10170.
- 14-methyl-pentadecanoyl-ACP + CoA ⇌ acyl carrier protein + fa6coa,Iso-C16:0 CoA Isohexadecanoyl-CoA in the cytoplasm. 14-methyl-pentadecanoyl-ACP[acyl-carrier-protein] transferase (EC 2.3.1.180), encoded by KPNIH1_RS12750 or WP_002899289.1 or KPNIH1_RS10170.
- 15-methyl-hexa-decanoyl-ACP + CoA ⇌ acyl carrier protein + fa11coa, Iso-C17:0 CoA Isoheptadecanoyl-CoA in the cytoplasm. 15-methyl-hexa-decanoyl-ACP[acyl-carrier-protein] transferase (EC 2.3.1.180), encoded by KPNIH1_RS10170 or WP_002899289.1 or KPNIH1_RS12750.
- 13-methyl-tetra-decanoyl-ACP + CoA ⇌ acyl carrier protein + fa3coa,Iso-C15:0 CoA Isopentadecanoyl-CoA in the cytoplasm. 13-methyl-tetra-decanoyl-ACP[acyl-carrier-protein] transferase (EC 2.3.1.180), encoded by KPNIH1_RS10170 or KPNIH1_RS12750 or WP_002899289.1.
- 12-methyl-tridecanoyl-ACP + CoA ⇌ acyl carrier protein + fa1coa,Iso-C14:0 CoA Isotetradecanoyl-CoA in the cytoplasm. 12-methyl-tridecanoyl-ACP[acyl-carrier-protein] transferase (EC 2.3.1.180), encoded by KPNIH1_RS10170 or WP_002899289.1 or KPNIH1_RS12750.
- acyl carrier protein + Isovaleryl-CoA ⇌ 3-methylbutanoyl-ACP,isovaleryl-ACP + CoA in the cytoplasm. 3-methylbutanoyl-CoA[acyl-carrier-protein] transferase (EC 2.3.1.180), encoded by KPNIH1_RS10170 or KPNIH1_RS12750 or WP_002899289.1.
- CoA + Palmitoyl-ACP (n-C16:0ACP) ⇌ acyl carrier protein + Palmitoyl-CoA (n-C16:0CoA) in the cytoplasm. hexadecanoyl-ACP[acyl-carrier-protein] transferase (EC 2.3.1.180), encoded by WP_002899289.1 or KPNIH1_RS12750 or KPNIH1_RS10170.
- CoA + Octadecanoyl-ACP (n-C18:0ACP) ⇌ acyl carrier protein + Stearoyl-CoA (n-C18:0CoA) in the cytoplasm. stearyl-ACP[acyl-carrier-protein] transferase (EC 2.3.1.180), encoded by KPNIH1_RS12750 or WP_002899289.1 or KPNIH1_RS10170.
- CoA + Myristoyl-ACP (n-C14:0ACP) ⇌ acyl carrier protein + Tetradecanoyl-CoA (n-C14:0CoA) in the cytoplasm. tetradecanoyl-ACP[acyl-carrier-protein] transferase (EC 2.3.1.180), encoded by KPNIH1_RS10170 or KPNIH1_RS12750 or WP_002899289.1.
- 1-tetradecanoyl-sn-glycerol 3-phosphate + Tetradecanoyl-CoA (n-C14:0CoA) → CoA + 1,2-ditetradecanoyl-sn-glycerol 3-phosphate in the cytoplasm. myristoyl-1-acylglycerol-3-phosphate O-acyltransferase (EC 2.3.1.51), encoded by WP_002916826.1 or KPNIH1_RS23475.
- CTP + H+ + 1,2-ditetradecanoyl-sn-glycerol 3-phosphate → CDP-1,2-ditetradecanoylglycerol + Diphosphate in the cytoplasm. CDP-diacylglycerol synthetase (n-C14:0) (EC 2.7.7.41), encoded by WP_002889318.1 or KPNIH1_RS04835.
- CDP-1,2-ditetradecanoylglycerol + H2O → CMP + 2 H+ + 1,2-ditetradecanoyl-sn-glycerol 3-phosphate in the cytoplasm. CDP-Diacylglycerol pyrophostatase (n-C14:0) (EC 3.6.1.26), encoded by KPNIH1_RS26550.
- CDP-1,2-ditetradecanoylglycerol + Glycerol 3-phosphate → CMP + H+ + Phosphatidylglycerophosphate (ditetradecanoyl, n-C14:0) in the cytoplasm. Phosphatidylglycerol synthase (n-C14:0) (EC 2.7.8.5), encoded by WP_002911537.1 or KPNIH1_RS17395.
- H2O + Phosphatidylglycerophosphate (ditetradecanoyl, n-C14:0) → Phosphatidylglycerol (ditetradecanoyl, n-C14:0) + phosphate in the cytoplasm. phosphatidylglycerol phosphate phosphatase (n-C14:0) (EC 3.1.3.27), encoded by KPNIH1_RS05825 or WP_004191729.1 or KPNIH1_RS11190 or WP_002901779.1.
- 2 Phosphatidylglycerol (ditetradecanoyl, n-C14:0) ⇌ cardiolipin (tetratetradecanoyl, n-C14:0) + Glycerol in the cytoplasm. myristoyl-cardiolipin synthase (EC 2.7.8.-), encoded by KPNIH1_RS08560 or KPNIH1_RS16190.
- 2 Phosphatidylglycerol (dihexadecanoyl, n-C16:0) ⇌ cardiolipin (tetrahexadecanoyl, n-C16:0) + Glycerol in the cytoplasm. palmitoyl-cardiolipin synthase (EC 2.7.8.-), encoded by KPNIH1_RS16190 or KPNIH1_RS08560.
- 2 Phosphatidylglycerol (dioctadecanoyl, n-C18:0) ⇌ cardiolipin (tetraoctadecanoyl, n-C18:0) + Glycerol in the cytoplasm. stearoyl-cardiolipin synthase (EC 2.7.8.-), encoded by KPNIH1_RS08560 or KPNIH1_RS16190.
- 2 Phosphatidylglycerol (12-methyl-tetradecanoyl, anteiso-C15) ⇌ cardiolipin (12-methyl-tetradecanoyl, anteiso-C15) + Glycerol in the cytoplasm. anteisopentadecanoyl-cardiolipin synthase (EC 2.7.8.-), encoded by KPNIH1_RS08560 or KPNIH1_RS16190.
- 2 Phosphatidylglycerol (14-methyl-hexadecanoyl, anteiso-C17) ⇌ cardiolipin (14-methyl-hexadecanoyl, anteiso-C17) + Glycerol in the cytoplasm. anteisoheptadecanoyl-cardiolipin synthase (EC 2.7.8.-), encoded by KPNIH1_RS08560 or KPNIH1_RS16190.
- 2 Phosphatidylglycerol (12-methyltridecanoyl, iso-C14) ⇌ cardiolipin (12-methyl-tridecanoyl, iso-C14) + Glycerol in the cytoplasm. isotetradecanoyl-cardiolipin synthase (EC 2.7.8.-), encoded by KPNIH1_RS16190 or KPNIH1_RS08560.
- 2 Phosphatidylglycerol (13-methyltetradecanoyl, iso-C15) ⇌ cardiolipin (13-methyl-tetradecanoyl, iso-C15) + Glycerol in the cytoplasm. isopentadecanoyl-cardiolipin synthase (EC 2.7.8.-), encoded by KPNIH1_RS16190 or KPNIH1_RS08560.
- 2 Phosphatidylglycerol (14-methylpentadecanoyl, iso-C16) ⇌ cardiolipin (14-methyl-pentadecanoyl, iso-C16) + Glycerol in the cytoplasm. isohexadecanoyl-cardiolipin synthase (EC 2.7.8.-), encoded by KPNIH1_RS16190 or KPNIH1_RS08560.
- 2 Phosphatidylglycerol (15-methyl-hexadecanoyl, iso-C17) ⇌ cardiolipin (15-methyl-hexadecanoyl, iso-C17) + Glycerol in the cytoplasm. isoheptadecanoyl-cardiolipin synthase (EC 2.7.8.-), encoded by KPNIH1_RS16190 or KPNIH1_RS08560.
- Glycerol → 3-Hydroxypropanal + H2O in the cytoplasm. Glycerol dehydratase (EC 4.2.1.30), encoded by WP_002917670.1.
- Glycerol + NAD+ → glycerone + H+ + NADH in the cytoplasm. Glycerol dehydrogenase (EC 1.1.1.6), encoded by KPNIH1_RS00490 or KPNIH1_RS30475 or KPNIH1_RS23790 or KPNIH1_RS07565 or WP_004146274.1 or WP_002917681.1 or KPNIH1_RS00490 or KPNIH1_RS23790 or KPNIH1_RS07565 or KPNIH1_RS30475 or WP_002917681.1 or WP_004146274.1.
- ATP + glycerone → ADP + Dihydroxyacetone phosphate + H+ in the cytoplasm. dihydroxyacetone kinase (EC 2.7.1.29), encoded by KPNIH1_RS23815.
- Dihydroxyacetone phosphate + H2O → glycerone + phosphate in the cytoplasm. Alkaline Phosphatase (EC 3.1.3.1), encoded by KPNIH1_RS05600 or WP_004232385.1 or WP_002904861.1 or WP_002902516.1 or WP_002904854.1 or WP_004151530.1 or WP_002895889.1.
- Glycerol 3-phosphate + NAD+ ⇌ Dihydroxyacetone phosphate + H+ + NADH in the cytoplasm. Glycerol-3-Phosphate Dehydrogenase (NAD) (EC 1.1.1.94), encoded by KPNIH1_RS26265 or KPNIH1_RS26265.
- Acyl coenzyme A + Dihydroxyacetone phosphate ⇌ 1-acylglycerone 3-phosphate(2-) + CoA + H+ in the cytoplasm. Acyl-CoA:glycerone-phosphate O-acyltransferase, encoded by KPNIH1_RS01285 or WP_004146576.1.
- Glycerol ⇌ H2O + (S)-lactaldehyde in the cytoplasm. Glycerol hydro-lyase (EC 4.2.1.30), encoded by WP_002917670.1.
- ATP + Glycerol → ADP + Glycerol 3-phosphate + H+ in the cytoplasm. Glycerol Kinase (EC 2.7.1.30), encoded by WP_002922944.1 or KPNIH1_RS26570.
- Dodecanoyl-ACP (n-C12:0ACP) + Glycerol 3-phosphate → 1-acyl-sn-glycerol 3-phosphate(2-) + acyl carrier protein in the cytoplasm. glycerol-3-phosphate acyltransferase (C12:0) (EC 2.3.1.15), encoded by WP_002916866.1 or KPNIH1_RS01465 or (KPNIH1_RS10160 and KPNIH1_RS23620).
- 1-acyl-sn-glycerol 3-phosphate(2-) + Dodecanoyl-ACP (n-C12:0ACP) → acyl carrier protein + 1,2-didodecanoyl-sn-glycerol 3-phosphate in the cytoplasm. 1-tetradecanoyl-sn-glycerol 3-phosphate O-acyltransferase (n-C12:0) (EC 2.3.1.51), encoded by KPNIH1_RS23475 or WP_002916826.1.
- CTP + H+ + 1,2-didodecanoyl-sn-glycerol 3-phosphate → CDP-1,2-didodecanoylglycerol + Diphosphate in the cytoplasm. CDP-diacylglycerol synthetase (n-C12:0) (EC 2.7.7.41), encoded by KPNIH1_RS04835 or WP_002889318.1.
- CDP-1,2-didodecanoylglycerol + H2O → CMP + 2 H+ + 1,2-didodecanoyl-sn-glycerol 3-phosphate in the cytoplasm. CDP-Diacylglycerol pyrophostatase (n-C12:0) (EC 3.6.1.26), encoded by KPNIH1_RS26550.
- CDP-1,2-didodecanoylglycerol + Glycerol 3-phosphate → CMP + H+ + Phosphatidylglycerophosphate (didodecanoyl, n-C12:0) in the cytoplasm. Phosphatidylglycerol synthase (n-C12:0) (EC 2.7.8.5), encoded by WP_002911537.1 or KPNIH1_RS17395.
- H2O + Phosphatidylglycerophosphate (didodecanoyl, n-C12:0) → Phosphatidylglycerol (didodecanoyl, n-C12:0) + phosphate in the cytoplasm. phosphatidylglycerol phosphate phosphatase (n-C14:0) (EC 3.1.3.27), encoded by WP_004191729.1 or KPNIH1_RS05825 or WP_002901779.1 or KPNIH1_RS11190.
- CDP-1,2-didodecanoylglycerol + L-serine → CMP + H+ + phosphatidylserine (didodecanoyl, n-C12:0) in the cytoplasm. Phosphatidylserine syntase (n-C12:0) (EC 2.7.8.8), encoded by KPNIH1_RS20355.
- H+ + phosphatidylserine (didodecanoyl, n-C12:0) → CO2 + phosphatidylethanolamine (didodecanoyl, n-C12:0) in the cytoplasm. Phosphatidylserine decarboxylase (n-C12:0) (EC 4.1.1.65), encoded by KPNIH1_RS02205.
- 1-acyl-sn-glycerol 3-phosphate(2-) + H2O → laurate + Glycerol 3-phosphate + H+ in the cytoplasm. Lysophospholipase L1 (2-acylglycerophosphotidate, n-C12:0) (EC 3.1.1.5), encoded by KPNIH1_RS00910 or WP_002883412.1.
- Glycerol 3-phosphate + Myristoyl-ACP (n-C14:0ACP) → 1-tetradecanoyl-sn-glycerol 3-phosphate + acyl carrier protein in the cytoplasm. glycerol-3-phosphate acyltransferase (C14:0) (EC 2.3.1.15), encoded by KPNIH1_RS01465 or WP_002916866.1 or (KPNIH1_RS10160 and KPNIH1_RS23620).
- 1-tetradecanoyl-sn-glycerol 3-phosphate + Myristoyl-ACP (n-C14:0ACP) → acyl carrier protein + 1,2-ditetradecanoyl-sn-glycerol 3-phosphate in the cytoplasm. 1-tetradecanoyl-sn-glycerol 3-phosphate O-acyltransferase (n-C14:0) (EC 2.3.1.51), encoded by WP_002916826.1 or KPNIH1_RS23475.
- 1-tetradecanoyl-sn-glycerol 3-phosphate + H2O → Glycerol 3-phosphate + H+ + tetradecanoate (n-C14:0) in the cytoplasm. Lysophospholipase L1 (2-acylglycerophosphotidate, n-C14:0) (EC 3.1.1.5), encoded by WP_002883412.1 or KPNIH1_RS00910.
- Glycerol 3-phosphate + cis-tetradec-7-enoyl-[acyl-carrier protein] (n-C14:1) → 1-tetradec-7-enoyl-sn-glycerol 3-phosphate + acyl carrier protein in the cytoplasm. glycerol-3-phosphate acyltransferase (C14:1) (EC 2.3.1.15), encoded by KPNIH1_RS01465 or WP_002916866.1 or (KPNIH1_RS23620 and KPNIH1_RS10160).
- 1-tetradec-7-enoyl-sn-glycerol 3-phosphate + cis-tetradec-7-enoyl-[acyl-carrier protein] (n-C14:1) → acyl carrier protein + 1,2-ditetradec-7-enoyl-sn-glycerol 3-phosphate in the cytoplasm. 1-tetradec-7-enoyl-sn-glycerol 3-phosphate O-acyltransferase (n-C14:1) (EC 2.3.1.51), encoded by KPNIH1_RS23475 or WP_002916826.1.
- CTP + H+ + 1,2-ditetradec-7-enoyl-sn-glycerol 3-phosphate → CDP-1,2-ditetradec-7-enoylglycerol + Diphosphate in the cytoplasm. CDP-diacylglycerol synthetase (n-C14:1) (EC 2.7.7.41), encoded by WP_002889318.1 or KPNIH1_RS04835.
- CDP-1,2-ditetradec-7-enoylglycerol + H2O → CMP + 2 H+ + 1,2-ditetradec-7-enoyl-sn-glycerol 3-phosphate in the cytoplasm. CDP-Diacylglycerol pyrophostatase (n-C14:1) (EC 3.6.1.26), encoded by KPNIH1_RS26550.
- CDP-1,2-ditetradec-7-enoylglycerol + Glycerol 3-phosphate → CMP + H+ + Phosphatidylglycerophosphate (ditetradec-7-enoyl, n-C14:1) in the cytoplasm. Phosphatidylglycerol synthase (n-C14:1) (EC 2.7.8.5), encoded by KPNIH1_RS17395 or WP_002911537.1.
- H2O + Phosphatidylglycerophosphate (ditetradec-7-enoyl, n-C14:1) → Phosphatidylglycerol (ditetradec-7-enoyl, n-C14:1) + phosphate in the cytoplasm. phosphatidylglycerol phosphate phosphatase (n-C14:1) (EC 3.1.3.27), encoded by KPNIH1_RS05825 or WP_004191729.1 or KPNIH1_RS11190 or WP_002901779.1.
- CDP-1,2-ditetradec-7-enoylglycerol + L-serine → CMP + H+ + phosphatidylserine (ditetradec-7-enoyl, n-C14:1) in the cytoplasm. Phosphatidylserine syntase (n-C14:1) (EC 2.7.8.8), encoded by KPNIH1_RS20355.
- H+ + phosphatidylserine (ditetradec-7-enoyl, n-C14:1) → CO2 + phosphatidylethanolamine (ditetradec-7-enoyl, n-C14:1) in the cytoplasm. Phosphatidylserine decarboxylase (n-C14:1) (EC 4.1.1.65), encoded by KPNIH1_RS02205.
- 1-tetradec-7-enoyl-sn-glycerol 3-phosphate + H2O → Glycerol 3-phosphate + H+ + tetradecenoate (n-C14:1) in the cytoplasm. Lysophospholipase L1 (2-acylglycerophosphotidate, n-C14:1) (EC 3.1.1.5), encoded by WP_002883412.1 or KPNIH1_RS00910.
- Glycerol 3-phosphate + Palmitoyl-ACP (n-C16:0ACP) → 1-hexadecanoyl-sn-glycerol 3-phosphate + acyl carrier protein in the cytoplasm. glycerol-3-phosphate acyltransferase (C16:0) (EC 2.3.1.15), encoded by WP_002916866.1 or KPNIH1_RS01465 or (KPNIH1_RS10160 and KPNIH1_RS23620).
- 1-hexadecanoyl-sn-glycerol 3-phosphate + Palmitoyl-CoA (n-C16:0CoA) → CoA + 1,2-dihexadecanoyl-sn-glycerol 3-phosphate in the cytoplasm. palmitoyl-1-acylglycerol-3-phosphate O-acyltransferase (EC 2.3.1.51), encoded by WP_002916826.1 or KPNIH1_RS23475.
- CTP + H+ + 1,2-dihexadecanoyl-sn-glycerol 3-phosphate → CDP-1,2-dihexadecanoylglycerol + Diphosphate in the cytoplasm. CDP-diacylglycerol synthetase (n-C16:0) (EC 2.7.7.41), encoded by KPNIH1_RS04835 or WP_002889318.1.
- CDP-1,2-dihexadecanoylglycerol + H2O → CMP + 2 H+ + 1,2-dihexadecanoyl-sn-glycerol 3-phosphate in the cytoplasm. CDP-Diacylglycerol pyrophostatase (n-C16:0) (EC 3.6.1.26), encoded by KPNIH1_RS26550.
- CDP-1,2-dihexadecanoylglycerol + Glycerol 3-phosphate → CMP + H+ + Phosphatidylglycerophosphate (dihexadecanoyl, n-C16:0) in the cytoplasm. Phosphatidylglycerol synthase (n-C16:0) (EC 2.7.8.5), encoded by KPNIH1_RS17395 or WP_002911537.1.
- H2O + Phosphatidylglycerophosphate (dihexadecanoyl, n-C16:0) → Phosphatidylglycerol (dihexadecanoyl, n-C16:0) + phosphate in the cytoplasm. phosphatidylglycerol phosphate phosphatase (n-C16:0) (EC 3.1.3.27), encoded by KPNIH1_RS05825 or WP_004191729.1 or KPNIH1_RS11190 or WP_002901779.1.
- CDP-1,2-dihexadecanoylglycerol + L-serine → CMP + H+ + phosphatidylserine (dihexadecanoyl, n-C16:0) in the cytoplasm. Phosphatidylserine syntase (n-C16:0) (EC 2.7.8.8), encoded by KPNIH1_RS20355.
- H+ + phosphatidylserine (dihexadecanoyl, n-C16:0) → CO2 + phosphatidylethanolamine (dihexadecanoyl, n-C16:0) in the cytoplasm. Phosphatidylserine decarboxylase (n-C16:0) (EC 4.1.1.65), encoded by KPNIH1_RS02205.
- 1-hexadecanoyl-sn-glycerol 3-phosphate + Palmitoyl-ACP (n-C16:0ACP) → acyl carrier protein + 1,2-dihexadecanoyl-sn-glycerol 3-phosphate in the cytoplasm. 1-hexadecanoyl-sn-glycerol 3-phosphate O-acyltransferase (n-C16:0) (EC 2.3.1.51), encoded by KPNIH1_RS23475 or WP_002916826.1.
- 1-hexadecanoyl-sn-glycerol 3-phosphate + H2O → Glycerol 3-phosphate + H+ + Hexadecanoate (n-C16:0) in the cytoplasm. Lysophospholipase L1 (2-acylglycerophosphotidate, n-C16:0) (EC 3.1.1.5), encoded by WP_002883412.1 or KPNIH1_RS00910.
- Glycerol 3-phosphate + cis-hexadec-9-enoyl-[acyl-carrier protein] (n-C16:1) → 1-hexadec-9-enoyl-sn-glycerol 3-phosphate + acyl carrier protein in the cytoplasm. glycerol-3-phosphate acyltransferase (C16:1) (EC 2.3.1.15), encoded by KPNIH1_RS01465 or WP_002916866.1 or (KPNIH1_RS10160 and KPNIH1_RS23620).
- 1-hexadec-9-enoyl-sn-glycerol 3-phosphate + cis-hexadec-9-enoyl-[acyl-carrier protein] (n-C16:1) → acyl carrier protein + 1,2-dihexadec-9-enoyl-sn-glycerol 3-phosphate in the cytoplasm. 1-hexadec-7-enoyl-sn-glycerol 3-phosphate O-acyltransferase (n-C16:1) (EC 2.3.1.51), encoded by WP_002916826.1 or KPNIH1_RS23475.
- CTP + H+ + 1,2-dihexadec-9-enoyl-sn-glycerol 3-phosphate → CDP-1,2-dihexadec-9-enoylglycerol + Diphosphate in the cytoplasm. CDP-diacylglycerol synthetase (n-C16:1) (EC 2.7.7.41), encoded by WP_002889318.1 or KPNIH1_RS04835.
- CDP-1,2-dihexadec-9-enoylglycerol + H2O → CMP + 2 H+ + 1,2-dihexadec-9-enoyl-sn-glycerol 3-phosphate in the cytoplasm. CDP-Diacylglycerol pyrophostatase (n-C16:1) (EC 3.6.1.26), encoded by KPNIH1_RS26550.
- CDP-1,2-dihexadec-9-enoylglycerol + Glycerol 3-phosphate → CMP + H+ + Phosphatidylglycerophosphate (dihexadec-9-enoyl, n-C16:1) in the cytoplasm. Phosphatidylglycerol synthase (n-C16:1) (EC 2.7.8.5), encoded by WP_002911537.1 or KPNIH1_RS17395.
- H2O + Phosphatidylglycerophosphate (dihexadec-9-enoyl, n-C16:1) → Phosphatidylglycerol (dihexadec-9-enoyl, n-C16:1) + phosphate in the cytoplasm. phosphatidylglycerol phosphate phosphatase (n-C16:1) (EC 3.1.3.27), encoded by KPNIH1_RS05825 or WP_004191729.1 or KPNIH1_RS11190 or WP_002901779.1.
- CDP-1,2-dihexadec-9-enoylglycerol + L-serine → CMP + H+ + phosphatidylserine (dihexadec-9-enoyl, n-C16:1) in the cytoplasm. Phosphatidylserine syntase (n-C16:1) (EC 2.7.8.8), encoded by KPNIH1_RS20355.
- H+ + phosphatidylserine (dihexadec-9-enoyl, n-C16:1) → CO2 + phosphatidylethanolamine (dihexadec-9enoyl, n-C16:1) in the cytoplasm. Phosphatidylserine decarboxylase (n-C16:1) (EC 4.1.1.65), encoded by KPNIH1_RS02205.
- 1-hexadec-9-enoyl-sn-glycerol 3-phosphate + H2O → Glycerol 3-phosphate + H+ + Hexadecenoate (n-C16:1) in the cytoplasm. Lysophospholipase L1 (2-acylglycerophosphotidate, n-C16:1) (EC 3.1.1.5), encoded by KPNIH1_RS00910 or WP_002883412.1.
- Glycerol 3-phosphate + Octadecanoyl-ACP (n-C18:0ACP) → 1-octadecanoyl-sn-glycerol 3-phosphate + acyl carrier protein in the cytoplasm. glycerol-3-phosphate acyltransferase (C18:0) (EC 2.3.1.15), encoded by WP_002916866.1 or KPNIH1_RS01465 or (KPNIH1_RS10160 and KPNIH1_RS23620).
- 1-octadecanoyl-sn-glycerol 3-phosphate + Stearoyl-CoA (n-C18:0CoA) → CoA + 1,2-dioctadecanoyl-sn-glycerol 3-phosphate in the cytoplasm. stearoyl-1-acylglycerol-3-phosphate O-acyltransferase (EC 2.3.1.51), encoded by WP_002916826.1 or KPNIH1_RS23475.
- CTP + H+ + 1,2-dioctadecanoyl-sn-glycerol 3-phosphate → CDP-1,2-dioctadecanoylglycerol + Diphosphate in the cytoplasm. CDP-diacylglycerol synthetase (n-C18:0) (EC 2.7.7.41), encoded by WP_002889318.1 or KPNIH1_RS04835.
- CDP-1,2-dioctadecanoylglycerol + H2O → CMP + 2 H+ + 1,2-dioctadecanoyl-sn-glycerol 3-phosphate in the cytoplasm. CDP-Diacylglycerol pyrophostatase (n-C18:0) (EC 3.6.1.26), encoded by KPNIH1_RS26550.
- CDP-1,2-dioctadecanoylglycerol + Glycerol 3-phosphate → CMP + H+ + Phosphatidylglycerophosphate (dioctadecanoyl, n-C18:0) in the cytoplasm. Phosphatidylglycerol synthase (n-C18:0) (EC 2.7.8.5), encoded by KPNIH1_RS17395 or WP_002911537.1.
- H2O + Phosphatidylglycerophosphate (dioctadecanoyl, n-C18:0) → Phosphatidylglycerol (dioctadecanoyl, n-C18:0) + phosphate in the cytoplasm. phosphatidylglycerol phosphate phosphatase (n-C18:0) (EC 3.1.3.27), encoded by WP_004191729.1 or KPNIH1_RS05825 or KPNIH1_RS11190 or WP_002901779.1.
- CDP-1,2-dioctadecanoylglycerol + L-serine → CMP + H+ + phosphatidylserine (dioctadecanoyl, n-C18:0) in the cytoplasm. Phosphatidylserine syntase (n-C18:0) (EC 2.7.8.8), encoded by KPNIH1_RS20355.
- H+ + phosphatidylserine (dioctadecanoyl, n-C18:0) → CO2 + phosphatidylethanolamine (dioctadecanoyl, n-C18:0) in the cytoplasm. Phosphatidylserine decarboxylase (n-C18:0) (EC 4.1.1.65), encoded by KPNIH1_RS02205.
- 1-octadecanoyl-sn-glycerol 3-phosphate + Octadecanoyl-ACP (n-C18:0ACP) → acyl carrier protein + 1,2-dioctadecanoyl-sn-glycerol 3-phosphate in the cytoplasm. 1-octadecanoyl-sn-glycerol 3-phosphate O-acyltransferase (n-C18:0) (EC 2.3.1.51), encoded by WP_002916826.1 or KPNIH1_RS23475.
- 1-octadecanoyl-sn-glycerol 3-phosphate + H2O → Glycerol 3-phosphate + H+ + octadecanoate (n-C18:0) in the cytoplasm. Lysophospholipase L1 (2-acylglycerophosphotidate, n-C18:0) (EC 3.1.1.5), encoded by WP_002883412.1 or KPNIH1_RS00910.
- Glycerol 3-phosphate + cis-octadec-11-enoyl-[acyl-carrier protein] (n-C18:1) → 1-octadec-11-enoyl-sn-glycerol 3-phosphate + acyl carrier protein in the cytoplasm. glycerol-3-phosphate acyltransferase (C18:1) (EC 2.3.1.15), encoded by WP_002916866.1 or KPNIH1_RS01465 or (KPNIH1_RS23620 and KPNIH1_RS10160).
- 1-octadec-11-enoyl-sn-glycerol 3-phosphate + cis-octadec-11-enoyl-[acyl-carrier protein] (n-C18:1) → acyl carrier protein + 1,2-dioctadec-11-enoyl-sn-glycerol 3-phosphate in the cytoplasm. 1-octadec-7-enoyl-sn-glycerol 3-phosphate O-acyltransferase (n-C18:1) (EC 2.3.1.51), encoded by WP_002916826.1 or KPNIH1_RS23475.
- CTP + H+ + 1,2-dioctadec-11-enoyl-sn-glycerol 3-phosphate → CDP-1,2-dioctadec-11-enoylglycerol + Diphosphate in the cytoplasm. CDP-diacylglycerol synthetase (n-C18:1) (EC 2.7.7.41), encoded by WP_002889318.1 or KPNIH1_RS04835.
- CDP-1,2-dioctadec-11-enoylglycerol + H2O → CMP + 2 H+ + 1,2-dioctadec-11-enoyl-sn-glycerol 3-phosphate in the cytoplasm. CDP-Diacylglycerol pyrophostatase (n-C18:1) (EC 3.6.1.26), encoded by KPNIH1_RS26550.
- CDP-1,2-dioctadec-11-enoylglycerol + Glycerol 3-phosphate → CMP + H+ + Phosphatidylglycerophosphate (dioctadec-11-enoyl, n-C18:1) in the cytoplasm. Phosphatidylglycerol synthase (n-C18:1) (EC 2.7.8.5), encoded by WP_002911537.1 or KPNIH1_RS17395.
- H2O + Phosphatidylglycerophosphate (dioctadec-11-enoyl, n-C18:1) → Phosphatidylglycerol (dioctadec-11-enoyl, n-C18:1) + phosphate in the cytoplasm. phosphatidylglycerol phosphate phosphatase (n-C18:1) (EC 3.1.3.27), encoded by WP_004191729.1 or KPNIH1_RS05825 or KPNIH1_RS11190 or WP_002901779.1.
- CDP-1,2-dioctadec-11-enoylglycerol + L-serine → CMP + H+ + phosphatidylserine (dioctadec-11-enoyl, n-C18:1) in the cytoplasm. Phosphatidylserine syntase (n-C18:1) (EC 2.7.8.8), encoded by KPNIH1_RS20355.
- H+ + phosphatidylserine (dioctadec-11-enoyl, n-C18:1) → CO2 + phosphatidylethanolamine (dioctadec-11-enoyl, n-C18:1) in the cytoplasm. Phosphatidylserine decarboxylase (n-C18:1) (EC 4.1.1.65), encoded by KPNIH1_RS02205.
- 1-octadec-11-enoyl-sn-glycerol 3-phosphate + H2O → Glycerol 3-phosphate + H+ + octadecenoate (n-C18:1) in the cytoplasm. Lysophospholipase L1 (2-acylglycerophosphotidate, n-C18:1) (EC 3.1.1.5), encoded by KPNIH1_RS00910 or WP_002883412.1.
- fa4coa,Anteiso-C15:0 CoA Anteisopentadecanoyl-CoA + Glycerol 3-phosphate + H+ → 1-anteisopentadecanoyl-sn-glycerol 3-phosphate (12-methyl-tetradecanoyl, anteiso-C15) + CoA in the cytoplasm. anteisopentadecanoyl-glycerol-3-phosphate O-acyltransferase (EC 2.3.1.15), encoded by KPNIH1_RS01465 or WP_002916866.1 or (KPNIH1_RS10160 and KPNIH1_RS23620).
- 1-anteisopentadecanoyl-sn-glycerol 3-phosphate (12-methyl-tetradecanoyl, anteiso-C15) + fa4coa,Anteiso-C15:0 CoA Anteisopentadecanoyl-CoA → CoA + H+ + 1,2-dianteisopentadecanoyl-sn-glycerol 3-phosphate (12-methyl-tetradecanoyl, anteiso-C15) in the cytoplasm. anteisopentadecanoyl-1-acylglycerol-3-phosphate O-acyltransferase (EC 2.3.1.51), encoded by KPNIH1_RS23475 or WP_002916826.1.
- CTP + H+ + 1,2-dianteisopentadecanoyl-sn-glycerol 3-phosphate (12-methyl-tetradecanoyl, anteiso-C15) → CDP-1,2-dianteisopentadecanoylglycerol (12-methyl-tetradecanoyl, anteiso-C15) + Diphosphate in the cytoplasm. anteisopentadecanoyl-phosphatidate cytidylyltransferase (EC 2.7.7.41), encoded by WP_002889318.1 or KPNIH1_RS04835.
- CDP-1,2-dianteisopentadecanoylglycerol (12-methyl-tetradecanoyl, anteiso-C15) + Glycerol 3-phosphate → CMP + H+ + Phosphatidylglycerophosphate (12-methyl-tetradecanoyl, anteiso-C15) in the cytoplasm. anteisopentadecanoyl-CDPdiacylglycerolsn-glycerol-3-phosphate 3-phosphatidyltransferase (EC 2.7.8.5), encoded by WP_002911537.1 or KPNIH1_RS17395.
- H2O + Phosphatidylglycerophosphate (12-methyl-tetradecanoyl, anteiso-C15) → Phosphatidylglycerol (12-methyl-tetradecanoyl, anteiso-C15) + phosphate in the cytoplasm. anteisopentadecanoyl-Phosphatidylglycerophosphate phosphohydrolase (EC 3.1.3.27), encoded by WP_004191729.1 or KPNIH1_RS05825 or KPNIH1_RS11190 or WP_002901779.1.
- CDP-1,2-dianteisopentadecanoylglycerol (12-methyl-tetradecanoyl, anteiso-C15) + L-serine → CMP + H+ + Phosphatidylserine (12-methyl-tetradecanoyl, anteiso-C15) in the cytoplasm. anteisopentadecanoyl-CDPdiacylglycerol-serine O-phosphatidyltransferase (EC 2.7.8.8), encoded by KPNIH1_RS20355.
- H+ + Phosphatidylserine (12-methyl-tetradecanoyl, anteiso-C15) → CO2 + Phosphatidylethanolamine (12-methyl-tetradecanoyl, anteiso-C15) in the cytoplasm. anteisopentadecanoyl-phosphatidylserine decarboxylase (EC 4.1.1.65), encoded by KPNIH1_RS02205.
- fa12coa,Anteiso-C17:0 CoA Anteisoheptadecanoyl-CoA + Glycerol 3-phosphate → 1-anteisoheptadecanoyl-sn-glycerol 3-phosphate (14-methyl-hexadecanoyl, anteiso-C17) + CoA in the cytoplasm. anteisoheptadecanoyl-glycerol-3-phosphate O-acyltransferase (EC 2.3.1.15), encoded by KPNIH1_RS01465 or WP_002916866.1 or (KPNIH1_RS23620 and KPNIH1_RS10160).
- 1-anteisoheptadecanoyl-sn-glycerol 3-phosphate (14-methyl-hexadecanoyl, anteiso-C17) + fa12coa,Anteiso-C17:0 CoA Anteisoheptadecanoyl-CoA → CoA + 1,2-dianteisoheptadecanoyl-sn-glycerol 3-phosphate (14-methyl-hexadecanoyl, anteiso-C17) in the cytoplasm. anteisoheptadecanoyl-1-acylglycerol-3-phosphate O-acyltransferase (EC 2.3.1.51), encoded by KPNIH1_RS23475 or WP_002916826.1.
- CTP + H+ + 1,2-dianteisoheptadecanoyl-sn-glycerol 3-phosphate (14-methyl-hexadecanoyl, anteiso-C17) → CDP-1,2-dianteisoheptadecanoylglycerol (14-methyl-hexadecanoyl, anteiso-C17) + Diphosphate in the cytoplasm. anteisoheptadecanoyl-phosphatidate cytidylyltransferase (EC 2.7.7.41), encoded by WP_002889318.1 or KPNIH1_RS04835.
- CDP-1,2-dianteisoheptadecanoylglycerol (14-methyl-hexadecanoyl, anteiso-C17) + Glycerol 3-phosphate → CMP + H+ + Phosphatidylglycerophosphate (14-methyl-hexadecanoyl, anteiso-C17) in the cytoplasm. anteisoheptadecanoyl-CDPdiacylglycerolsn-glycerol-3-phosphate 3-phosphatidyltransferase (EC 2.7.8.5), encoded by WP_002911537.1 or KPNIH1_RS17395.
- H2O + Phosphatidylglycerophosphate (14-methyl-hexadecanoyl, anteiso-C17) → Phosphatidylglycerol (14-methyl-hexadecanoyl, anteiso-C17) + phosphate in the cytoplasm. anteisoheptadecanoyl-Phosphatidylglycerophosphate phosphohydrolase (EC 3.1.3.27), encoded by WP_004191729.1 or KPNIH1_RS05825 or WP_002901779.1 or KPNIH1_RS11190.